AGORA2 Enterococcus faecalis Merz89: Nucleotide salvage pathway
Organism: Enterococcus faecalis Merz89
4 reactions and 4 genes.

1. Adenine Phosphoribosyltransferase, EC 2.4.2.7, 2.4.2.8
   Adenine + 5-Phospho-alpha-D-ribose 1-diphosphate => AMP + Diphosphate  (cytosol)
   Genes: WU3_RS06595
   Rhea 16612; KEGG R00190; MetaNetX MNXR95482

2. Guanine Phosphoribosyltransferase, EC 2.4.2.22, 2.4.2.7, 2.4.2.8
   Guanine + 5-Phospho-alpha-D-ribose 1-diphosphate => GMP + Diphosphate  (cytosol)
   Genes: WU3_RS14905
   Rhea 25427; KEGG R01229; MetaNetX MNXR100409

3. Hypoxanthine Phosphoribosyltransferase (Hypoxanthine), EC 2.4.2.8
   Hypoxanthine + 5-Phospho-alpha-D-ribose 1-diphosphate => IMP + Diphosphate  (cytosol)
   Genes: WU3_RS14905
   Rhea 17976; KEGG R01132; MetaNetX MNXR100752

4. uracil phosphoribosyltransferase, EC 2.4.2.9
   5-Phospho-alpha-D-ribose 1-diphosphate + uracil => Diphosphate + UMP  (cytosol)
   Genes: WU3_RS06755 and (WU3_RS06755 or WU3_RS09495)
   KEGG R00966; MetaNetX MNXR105142